One subsystem of Mergem of iBsu1103v2 translated to bigg (mergem v1.1.0) (felipeg210303/Bacillus_GEMs_Paper), a genome-scale metabolic model of an organism or community that the file does not name: 3 reactions and 7 genes.
The model file names no subsystems; reactions are grouped by the subsystem or pathway that their identifiers have in BiGG, VMH, KEGG or MetaCyc, so a group may be only a fragment of its pathway.

reaction | equation | compartment | EC | gene rule | PMID
ammonium-hydroxideNAD(P)+ oxidoreductase | 3 NADPH_C21H27N7O17P3 + 5 H+_H + Nitrite_NO2 => 2 H2O_H2O + 3 NADP_C21H26N7O17P3 + NH3_H4N | cytosol | 1.7.1.4 | peg.330 and peg.331 and peg.332 and peg.333 | -
Urea-1-carboxylate amidohydrolase | H2O_H2O + 3 H+_H + Allophanate_C2H3N2O3 => 2 CO2_CO2 + 2 NH3_H4N | cytosol | 3.5.1.54 | peg.409 | -
L-GlutamateNADP+ oxidoreductase (transaminating) | NADP_C21H26N7O17P3 + 2 L-Glutamate_C5H8NO4 <=> NADPH_C21H27N7O17P3 + 2-Oxoglutarate_C5H4O5 + L-Glutamine_C5H10N2O3 + H+_H | cytosol | 1.4.1.13 | peg.1848 and peg.1849 | -

Genes: peg.330, peg.331, peg.332, peg.333, peg.1848, peg.1849, peg.409

Subsystem: Nitrogen metabolism